A KEGG organism pathway
Organism: Mycobacterium sp. MS1601 (Prokaryotes > Bacteria > Actinomycetota > Mycobacterium)
The steps and any description are KEGG's general ones. This genome's genes are matched to them by orthology.

Reaction sequence 1
Step 1: D-Ribulose 5-phosphate + Formaldehyde <=> D-arabino-Hex-3-ulose 6-phosphate (R05338, EC 4.1.2.43). Catalysed by 3-hexulose-6-phosphate synthase: BVC93_00500.
Step 2: D-arabino-Hex-3-ulose 6-phosphate <=> D-Fructose 6-phosphate (R05339, EC 5.3.1.27). Catalysed by 6-phospho-3-hexuloisomerase: BVC93_00495, BVC93_26470.
Step 3: D-Fructose 6-phosphate => D-Fructose 1,6-bisphosphate. ATP + D-Fructose 6-phosphate <=> ADP + D-Fructose 1,6-bisphosphate (R00756, EC 2.7.1.11). Catalysed by ATP-dependent phosphofructokinase / diphosphate-dependent phosphofructokinase: BVC93_00155.
Step 4: D-Fructose 1,6-bisphosphate <=> D-Glyceraldehyde 3-phosphate. D-Fructose 1,6-bisphosphate <=> Glycerone phosphate + D-Glyceraldehyde 3-phosphate (R01068, EC 4.1.2.13). Catalysed by fructose-bisphosphate aldolase, class I: BVC93_25815; fructose-bisphosphate aldolase, class II: BVC93_10960, BVC93_16690, BVC93_23885.

Reaction sequence 2
Step 1: 3-Phospho-D-glycerate => 3-Phosphonooxypyruvate. 3-Phospho-D-glycerate + NAD+ <=> 3-Phosphonooxypyruvate + NADH + H+ (R01513, EC 1.1.1.95). Catalysed by D-3-phosphoglycerate dehydrogenase / 2-oxoglutarate reductase: BVC93_00070.
Step 2: 3-Phosphonooxypyruvate => O-Phospho-L-serine. O-Phospho-L-serine + 2-Oxoglutarate <=> 3-Phosphonooxypyruvate + L-Glutamate (R04173, EC 2.6.1.52). Catalysed by phosphoserine aminotransferase: BVC93_07515.
Step 3: O-Phospho-L-serine => L-Serine. O-Phospho-L-serine + H2O <=> L-Serine + Orthophosphate (R00582, EC 3.1.3.3). Catalysed by phosphoserine phosphatase: BVC93_00380; phosphoserine phosphatase: BVC93_02595.

Reaction sequence 3
Step 1: 5-Amino-6-(1-D-ribitylamino)uracil => 5-Amino-5-(4-hydroxybenzyl)-6-(D-ribitylimino)-5,6-dihydrouracil. 5-Amino-6-(1-D-ribitylamino)uracil + L-Tyrosine + S-Adenosyl-L-methionine <=> 5-Amino-5-(4-hydroxybenzyl)-6-(D-ribitylimino)-5,6-dihydrouracil + Iminoglycine + L-Methionine + 5'-Deoxyadenosine (R12161, EC 2.5.1.147). Catalysed by FO synthase: fbiC (BVC93_18345).
Step 2: 5-Amino-5-(4-hydroxybenzyl)-6-(D-ribitylimino)-5,6-dihydrouracil => 7,8-Didemethyl-8-hydroxy-5-deazariboflavin. 5-Amino-5-(4-hydroxybenzyl)-6-(D-ribitylimino)-5,6-dihydrouracil + S-Adenosyl-L-methionine <=> 7,8-Didemethyl-8-hydroxy-5-deazariboflavin + Ammonia + L-Methionine + 5'-Deoxyadenosine (R12162, EC 4.3.1.32). Catalysed by FO synthase: fbiC.
Step 3: New starting compound: (2S)-2-Phospholactate => (2S)-Lactyl-2-diphospho-5'-guanosine. (2S)-2-Phospholactate + GTP <=> (2S)-Lactyl-2-diphospho-5'-guanosine + Diphosphate (R09397, EC 2.7.7.68). Catalysed by 2-phospho-L-lactate/phosphoenolpyruvate guanylyltransferase: BVC93_21860, BVC93_30675.
Step 4: (2S)-Lactyl-2-diphospho-5'-guanosine + 7,8-Didemethyl-8-hydroxy-5-deazariboflavin => Coenzyme F420-0. 7,8-Didemethyl-8-hydroxy-5-deazariboflavin + (2S)-Lactyl-2-diphospho-5'-guanosine <=> Coenzyme F420-0 + GMP (R09398, EC 2.7.8.28). Catalysed by LPPG:FO 2-phospho-L-lactate transferase: BVC93_02290.
Step 5: Coenzyme F420-0 => Coenzyme F420-1. Coenzyme F420-0 + GTP + L-Glutamate <=> Coenzyme F420-1 + GDP + Orthophosphate (R09399, EC 6.3.2.31). Catalysed by dehydro coenzyme F420 reductase / coenzyme F420-0:L-glutamate ligase / coenzyme F420-1:gamma-L-glutamate ligase: BVC93_02295.
Step 6: Coenzyme F420-1 => Coenzyme F420. Coenzyme F420-1 + GTP + L-Glutamate <=> Coenzyme F420 + GDP + Orthophosphate (R09400, EC 6.3.2.34). Catalysed by dehydro coenzyme F420 reductase / coenzyme F420-0:L-glutamate ligase / coenzyme F420-1:gamma-L-glutamate ligase: BVC93_02295.

Further reactions
Glycine => L-Serine. 5,10-Methylenetetrahydrofolate + Glycine + H2O <=> Tetrahydrofolate + L-Serine (R00945, EC 2.1.2.1). Catalysed by glycine hydroxymethyltransferase: BVC93_17795.
2-Phospho-D-glycerate <=> Phosphoenolpyruvate. 2-Phospho-D-glycerate <=> Phosphoenolpyruvate + H2O (R00658, EC 4.2.1.11). Catalysed by enolase 1/2/3: BVC93_17245.
Phosphoenolpyruvate => Oxaloacetate. Orthophosphate + Oxaloacetate <=> H2O + Phosphoenolpyruvate + CO2 (R00345, EC 4.1.1.31). Catalysed by phosphoenolpyruvate carboxylase: BVC93_28485.
Oxaloacetate => (S)-Malate. (S)-Malate + NAD+ <=> Oxaloacetate + NADH + H+ (R00342, EC 1.1.1.37). Catalysed by malate dehydrogenase: BVC93_02405.
5,10-Methylenetetrahydromethanopterin => 5-Methyl-5,6,7,8-tetrahydromethanopterin. 5,10-Methylenetetrahydromethanopterin + Reduced coenzyme F420 <=> 5-Methyl-5,6,7,8-tetrahydromethanopterin + Coenzyme F420 (R04464, EC 1.5.98.2). Catalysed by 5,10-methylenetetrahydromethanopterin reductase: BVC93_04905, BVC93_07250.
Acetate <=> Acetyl phosphate. ATP + Acetate <=> ADP + Acetyl phosphate (R00315, EC 2.7.2.1). Catalysed by acetate kinase: BVC93_16905.
Acetyl phosphate <=> Acetyl-CoA. Acetyl-CoA + Orthophosphate <=> CoA + Acetyl phosphate (R00230, EC 2.3.1.8). Catalysed by phosphate acetyltransferase: BVC93_16900.
Acetate <=> Acetyl-CoA. ATP + Acetate + CoA <=> AMP + Diphosphate + Acetyl-CoA (R00235, EC 6.2.1.1). Catalysed by acetyl-CoA synthetase: BVC93_07355, BVC93_09880.
(2R)-3-Sulfolactate => 3-Sulfopyruvate. (2R)-3-Sulfolactate + NAD+ <=> 3-Sulfopyruvate + NADH + H+ (R07136, EC 1.1.1.37). Catalysed by malate dehydrogenase: BVC93_02405.
D-Fructose 1,6-bisphosphate => D-Fructose 6-phosphate. D-Fructose 1,6-bisphosphate + H2O <=> D-Fructose 6-phosphate + Orthophosphate (R00762, EC 3.1.3.11). Catalysed by fructose-1,6-bisphosphatase I / sedoheptulose-1,7-bisphosphatase: BVC93_25965; fructose-1,6-bisphosphatase II: BVC93_17835.
L-Serine => 5,10-Methylenetetrahydromethanopterin. L-Serine + 5,6,7,8-Tetrahydromethanopterin <=> 5,10-Methylenetetrahydromethanopterin + Glycine + H2O (R09099, EC 2.1.2.1). Catalysed by glycine hydroxymethyltransferase: BVC93_17795.
2-Phospho-D-glycerate <=> 3-Phospho-D-glycerate (R01518, EC 5.4.2.11). Catalysed by 2,3-bisphosphoglycerate-dependent phosphoglycerate mutase: BVC93_05670.
Phosphoenolpyruvate => Enolpyruvoyl-2-diphospho-5'-guanosine. Phosphoenolpyruvate + GTP <=> Enolpyruvoyl-2-diphospho-5'-guanosine + Diphosphate (R12646, EC 2.7.7.105). Catalysed by 2-phospho-L-lactate/phosphoenolpyruvate guanylyltransferase: BVC93_21860, BVC93_30675.
Enolpyruvoyl-2-diphospho-5'-guanosine + 7,8-Didemethyl-8-hydroxy-5-deazariboflavin => Dehydro coenzyme F420-0. Enolpyruvoyl-2-diphospho-5'-guanosine + 7,8-Didemethyl-8-hydroxy-5-deazariboflavin <=> GMP + Dehydro coenzyme F420-0 (R12648, EC 2.7.8.28). Catalysed by LPPG:FO 2-phospho-L-lactate transferase: BVC93_02290.
Dehydro coenzyme F420-0 => Coenzyme F420-0. Coenzyme F420-0 + FMN <=> Dehydro coenzyme F420-0 + Reduced FMN (R12720, EC 1.3.8.17). Catalysed by dehydro coenzyme F420 reductase / coenzyme F420-0:L-glutamate ligase / coenzyme F420-1:gamma-L-glutamate ligase: BVC93_02295.
Pyruvate => Phosphoenolpyruvate. ATP + Pyruvate + H2O <=> AMP + Phosphoenolpyruvate + Orthophosphate (R00199, EC 2.7.9.2). Catalysed by pyruvate, water dikinase: BVC93_25005.
Formaldehyde => Formate. Formaldehyde + NAD+ + H2O <=> Formate + NADH + H+ (R00604, EC 1.2.1.46). Catalysed by glutathione-independent formaldehyde dehydrogenase: BVC93_12905, BVC93_20225.
Formaldehyde => Formate + Methanol. 2 Formaldehyde + H2O <=> Formate + Methanol (R00614, EC 1.2.98.1). Catalysed by formaldehyde dismutase / methanol dehydrogenase: BVC93_10210.
S-(Hydroxymethyl)glutathione => S-Formylglutathione. S-(Hydroxymethyl)glutathione + NAD+ <=> S-Formylglutathione + NADH + H+ (R06983, EC 1.1.1.284). Catalysed by S-(hydroxymethyl)glutathione dehydrogenase / alcohol dehydrogenase: BVC93_08590, BVC93_15120.
Methylamine => N-Methyl-L-glutamate. Methylamine + L-Glutamate <=> Ammonia + N-Methyl-L-glutamate (R01586, EC 2.1.1.21). Catalysed by methylamine---glutamate N-methyltransferase subunit A: BVC93_20900; methylamine---glutamate N-methyltransferase subunit B: BVC93_20905; methylamine---glutamate N-methyltransferase subunit C: BVC93_20910.
Trimethylamine => Trimethylamine N-oxide. Trimethylamine + NADPH + H+ + Oxygen <=> Trimethylamine N-oxide + NADP+ + H2O (R05623, EC 1.14.13.148). Catalysed by trimethylamine monooxygenase: BVC93_02805.

Compounds on the reference map, across all species
CO2; Pyruvate; Acetyl-CoA; Acetate; Oxaloacetate; Glycine; Glyoxylate; Formate; L-Serine; Formaldehyde; Phosphoenolpyruvate; L-Tyrosine; D-Fructose 6-phosphate; Tetrahydrofolate; Glycerone phosphate; D-Glyceraldehyde 3-phosphate; Methanol; 5,10-Methylenetetrahydrofolate; (S)-Malate; Hydroxypyruvate; Glycerone; 3-Phospho-D-glycerate; D-Ribulose 5-phosphate; Methylamine; Acetyl phosphate; D-Xylulose 5-phosphate; CO; D-Glycerate; 2-Oxoadipate; D-Fructose 1,6-bisphosphate; Tyramine; Dimethylamine; Trimethylamine; Sulfoacetaldehyde; 2-Phospho-D-glycerate; Methanofuran; Coenzyme F420; Formylmethanofuran; O-Phospho-L-serine; S-Formylglutathione; N-Methyl-L-glutamate; Reduced coenzyme F420; Trimethylamine N-oxide; 5,6,7,8-Tetrahydromethanopterin; 5-Formyl-5,6,7,8-tetrahydromethanopterin; Methane; 3-Phosphonooxypyruvate; Coenzyme M; 2-(Methylthio)ethanesulfonate; 5,10-Methenyltetrahydromethanopterin; L-Malyl-CoA; 5,10-Methylenetetrahydromethanopterin; 5-Methyl-5,6,7,8-tetrahydromethanopterin; Coenzyme B; 5-Amino-6-(1-D-ribitylamino)uracil; Coenzyme M 7-mercaptoheptanoylthreonine-phosphate heterodisulfide; 3-Sulfopyruvate; D-arabino-Hex-3-ulose 6-phosphate; (2R)-O-Phospho-3-sulfolactate; (2R)-3-Sulfolactate; S-(Hydroxymethyl)glutathione; (R)-(Homo)2-citrate; 2-Oxopimelate; 2-Oxosuberate; 7-Oxoheptanoic acid; 7-Mercaptoheptanoic acid; 7-Mercaptoheptanoylthreonine; (-)-threo-Iso(homo)2-citrate; (R)-(Homo)3-citrate; (-)-threo-Iso(homo)3-citrate; 5-Methyl-H4SPT; Tetrahydrosarcinapterin; Coenzyme F420-3; Coenzyme F420-1; Coenzyme F420-0; 7,8-Didemethyl-8-hydroxy-5-deazariboflavin; (2S)-Lactyl-2-diphospho-5'-guanosine; (2S)-2-Phospholactate; cis-(Homo)2-aconitate; cis-(Homo)3-aconitate; gamma-Glutamyltyramine; (5-Formylfuran-3-yl)methyl phosphate; [5-(Aminomethyl)furan-3-yl]methyl phosphate; [5-(Aminomethyl)furan-3-yl]methyl diphosphate; (4-{4-[2-(gamma-L-Glutamylamino)ethyl]phenoxymethyl}furan-2-yl)methanamine; 5-Amino-5-(4-hydroxybenzyl)-6-(D-ribitylimino)-5,6-dihydrouracil; Dehydro coenzyme F420-0; Enolpyruvoyl-2-diphospho-5'-guanosine

This pathway is Methane metabolism - Mycobacterium sp. MS1601.
KEGG pathway myw00680
Class: Metabolism > Energy metabolism

Methane is metabolized principally by methanotrophs and methanogens in the global carbon cycle. Methanotrophs consume methane as the only source of carbon, while methanogens produce methane as a metabolic byproduct. Methylotrophs, which are microorganisms that can obtain energy for growth by oxidizing one-carbon compounds, such as methanol and methane, are situated between methanotrophs and methanogens. Methanogens can obtain energy for growth by converting a limited number of substrates to methane under anaerobic conditions. Three types of methanogenic pathways are known: CO2 to methane, methanol to methane, and acetate to methane. Methanogens use 2-mercaptoethanesulfonate (CoM; coenzyme M) as the terminal methyl carrier in methanogenesis and have four enzymes for CoM biosynthesis. Coenzyme B-Coenzyme M heterodisulfide reductase (Hdr), requiring for the final reaction steps of methanogenic pathway, is divided into two types: cytoplasmic HdrABC in most methanogens and membrane-bound HdrED in Methanosarcina species. In methanotrophs and methyltrophs methane is oxidized to form formaldehyde, which is at the diverging point for further oxidation to CO2 for energy source and assimilation for biosynthesis. There are three pathways that convert formaldehyde to C2 or C3 compounds: serine pathway, ribulose monophosphate pathway, and xylulose monophosphate pathway. The first two pathways are found in prokaryotes and the third is found in yeast. As a special case of methylotrophs, various amines can be used as carbon sources in trimethylamine metabolism.

Modules complete in this genome
Serine biosynthesis, glycerate-3P => serine (M00020)
Formaldehyde assimilation, ribulose monophosphate pathway (M00345)

Related pathways
Glycolysis / Gluconeogenesis; Pentose phosphate pathway; Glycine, serine and threonine metabolism; Lysine biosynthesis; Glyoxylate and dicarboxylate metabolism; Other carbon fixation pathways; Riboflavin metabolism; Folate biosynthesis; Nitrogen metabolism; Sulfur metabolism
